halo_metacycmodel_50 (Halo-GEM): genome-scale metabolic model of an organism that the file does not name (continued)
- formaldehyde oxidation II (glutathione-dependent): 2, 2
- nitrate reduction VIIIb (dissimilatory): 2, 3
- NADH to cytochrome bo oxidase electron transfer II: 2, 6
- NADH to cytochrome bd oxidase electron transfer II: 2, 5
- NADH to cytochrome bo oxidase electron transfer I: 2, 6
- succinate to cytochrome bo oxidase electron transfer: 2, 8
- syringate degradation: 2, 2
- methylgallate degradation: 2, 2
- protocatechuate degradation I (meta-cleavage pathway): 2, 2
- N-end rule pathway II (prokaryotic): 2, 1
- L-lysine degradation XI (mammalian): 2, 6
- aerobic respiration III (alternative oxidase pathway): 2, 6
- NADH to cytochrome bd oxidase electron transfer I: 2, 5
- pyruvate fermentation to acetate V: 2, 7
- desferrioxamine E biosynthesis: 2, 2
- desferrioxamine B biosynthesis: 2, 2
- nicotinate degradation III: 2, 2
- glycerol-3-phosphate to fumarate electron transfer: 2, 5
- NADH to fumarate electron transfer: 2, 5
- nitrate reduction IX (dissimilatory): 2, 3
- nitrate reduction VIII (dissimilatory): 2, 3
- heme degradation V: 2, 1
- succinate to cytochrome bd oxidase electron transfer: 2, 7
- teichuronic acid biosynthesis (B. subtilis 168): 2, 3
- poly(ribitol phosphate) wall teichoic acid biosynthesis I (B. subtilis): 2, 2
- proline betaine degradation: 2, 3
- UDP-N-acetyl-alpha-D-mannosaminouronate biosynthesis: 2, 2
- isoprene degradation: 2, 1
- pentose phosphate pathway (oxidative branch) II: 2, 1
- NAD biosynthesis from 2-amino-3-carboxymuconate semialdehyde: 2, 2
- Methanobacterium thermoautotrophicum biosynthetic metabolism: 2, 2
- L-arginine degradation VI (arginase 2 pathway): 2, 2
- hydroxymethylpyrimidine salvage: 2, 4
- 4-amino-2-methyl-5-diphosphomethylpyrimidine biosynthesis: 2, 5
- NAD phosphorylation and transhydrogenation: 2, 3
- L-cysteine biosynthesis IX (Trichomonas vaginalis): 2, 2
- pyridoxal 5'-phosphate salvage I: 2, 1
- chitin biosynthesis: 2, 4
- starch biosynthesis: 2, 4
- cardiolipin biosynthesis II: 2, 3
- cardiolipin biosynthesis III: 2, 3
- phosphatidylglycerol biosynthesis I (plastidic): 2, 3
- phosphatidylglycerol biosynthesis II (non-plastidic): 2, 3
- peptidoglycan biosynthesis I (meso-diaminopimelate containing): 2, 2
- beta-(1,4)-mannan degradation: 2, 2
- beta-1,4-D-mannosyl-N-acetyl-D-glucosamine degradation: 2, 2
- C4 photosynthetic carbon assimilation cycle, NADP-ME type: 2, 2
- lyngbyatoxin biosynthesis: 2, 2
- 10,13-epoxy-11-methyl-octadecadienoate biosynthesis: 2, 2
- NAD salvage pathway II (PNC IV cycle): 2, 2
- arabidopyrone biosynthesis: 2, 1
- formate assimilation into 5,10-methylenetetrahydrofolate: 2, 2
- bis(guanylyl molybdenum cofactor) biosynthesis: 2, 1
- autoinducer CAI-1 biosynthesis: 1, 1
- hydrogen sulfide biosynthesis II (mammalian): 1, 2
- L-lactaldehyde degradation (aerobic): 1, 2
- L-ascorbate biosynthesis IV: 1, 1
- anditomin biosynthesis: 1, 1
- oleate biosynthesis III (cyanobacteria): 1, 2
- 3,6-anhydro-alpha-L-galactopyranose degradation: 1, 1
- D-galacturonate degradation I: 1, 1
- 4-deoxy-L-threo-hex-4-enopyranuronate degradation: 1, 1
- D-glucosaminate degradation: 1, 1
- Kdo transfer to lipid IVA II: 1, 1
- L-serine biosynthesis II: 1, 1
- [2Fe-2S] iron-sulfur cluster biosynthesis: 1, 1
- mevalonate degradation: 1, 1
- 4-hydroxymandelate degradation: 1, 1
- heme a biosynthesis: 1, 2
- 6-hydroxymethyl-dihydropterin diphosphate biosynthesis V (Pyrococcus): 1, 2
- guanine and guanosine salvage II: 1, 2
- L-arginine degradation XII: 1, 1
- L-arginine degradation X (arginine monooxygenase pathway): 1, 1
- drosopterin and aurodrosopterin biosynthesis: 1, 1
- tetrahydromonapterin biosynthesis: 1, 1
- threo-tetrahydrobiopterin biosynthesis: 1, 1
- erythro-tetrahydrobiopterin biosynthesis II: 1, 1
- erythro-tetrahydrobiopterin biosynthesis I: 1, 1
- glutathione-mediated detoxification II: 1, 3
- ipsdienol biosynthesis: 1, 1
- (3R)-linalool biosynthesis: 1, 1
- viridicatumtoxin biosynthesis: 1, 1
- linalool biosynthesis I: 1, 1
- (3S)-linalool biosynthesis: 1, 1
- geranyl diphosphate biosynthesis: 1, 1
- folate polyglutamylation: 1, 2
- glycine betaine degradation II (mammalian): 1, 2
- glycine biosynthesis I: 1, 2
- glycolate and glyoxylate degradation III: 1, 3
- nitrate reduction V (assimilatory): 1, 4
- nitrate reduction VI (assimilatory): 1, 4
- L-glutamate biosynthesis III: 1, 4
- L-glutamate degradation IX (via 4-aminobutanoate): 1, 1
- ergothioneine biosynthesis I (bacteria): 1, 1
- homoglutathione biosynthesis: 1, 1
- cyclooctatin biosynthesis: 1, 1
- glutathione-peroxide redox reactions: 1, 1
- elloramycin biosynthesis: 1, 1
- L-glutamine degradation I: 1, 1
- L-glutamate biosynthesis II: 1, 1
- L-glutamate degradation X: 1, 1
- 3,3'-thiodipropanoate degradation: 1, 1
- D-gluconate degradation: 1, 1
- L-idonate degradation: 1, 1
- sorbitol biosynthesis II: 1, 1
- trehalose degradation II (cytosolic): 1, 1
- trehalose degradation IV: 1, 1
- oleate beta-oxidation (thioesterase-dependent, yeast): 1, 1
- oleate beta-oxidation: 1, 1
- stachyose degradation: 1, 1
- D-glucarate degradation I: 1, 2
- 2-O-alpha-mannosyl-D-glycerate degradation: 1, 2
- D-galactarate degradation I: 1, 2
- D-altritol and galactitol degradation: 1, 1
- 4-aminobutanoate degradation V: 1, 2
- felinine and 3-methyl-3-sulfanylbutan-1-ol biosynthesis: 1, 1
- D-serine degradation: 1, 1
- L-tryptophan degradation II (via pyruvate): 1, 1
- L-cysteine degradation II: 1, 1
- L-serine degradation: 1, 1
- L-cysteine biosynthesis III (from L-homocysteine): 1, 1
- L-methionine degradation II: 1, 1
- hypoglycin biosynthesis: 1, 1
- sucrose degradation I (sucrose phosphotransferase): 1, 1
- sucrose degradation VII (sucrose 3-dehydrogenase): 1, 1
- mannitol cycle: 1, 1
- methyl phomopsenoate biosynthesis: 1, 1
- monoacylglycerol metabolism (yeast): 1, 1
- carbon tetrachloride degradation II: 1, 1
- GDP-D-glycero-alpha-D-manno-heptose biosynthesis: 1, 1
- methylglyoxal degradation III: 1, 2
- sulfide oxidation IV (metazoa): 1, 1
- sulfide oxidation III (persulfide dioxygenase): 1, 1
- sulfur oxidation I (aerobic): 1, 1
- tetramethylpyrazine degradation: 1, 1
- D-threitol degradation: 1, 1
- tRNA-uridine 2-thiolation (thermophilic bacteria): 1, 1
- tRNA-uridine 2-thiolation (mammalian mitochondria): 1, 1
- tRNA-uridine 2-thiolation (cytoplasmic): 1, 1
- L-alanine biosynthesis III: 1, 1
- phosphatidylcholine resynthesis via glycerophosphocholine: 1, 1
- daunorubicin biosynthesis: 1, 1
- aclacinomycin biosynthesis: 1, 1
- guanylyl molybdenum cofactor biosynthesis: 1, 1
- DIBOA-glucoside biosynthesis: 1, 2
- demethylmenaquinol-8 biosynthesis I: 1, 1
- vancomycin resistance I: 1, 1
- polymyxin resistance: 1, 1
- phosphatidate metabolism, as a signaling molecule: 1, 1
- guanosine deoxyribonucleotides de novo biosynthesis I: 1, 2
- 4-chlorocatechol degradation: 1, 1
- chlorosalicylate degradation: 1, 1
- adenosine deoxyribonucleotides de novo biosynthesis: 1, 1
- pyrimidine ribonucleosides salvage I: 1, 1
- pyrimidine ribonucleosides degradation: 1, 1
- pyrimidine ribonucleosides salvage II: 1, 1
- pyrimidine ribonucleosides salvage III: 1, 1
- pyrimidine nucleobases salvage II: 1, 1
- homocysteine and cysteine interconversion: 1, 1
- UTP and CTP dephosphorylation I: 1, 1
- UTP and CTP dephosphorylation II: 1, 1
- dimethylsulfoniopropanoate degradation III (demethylation): 1, 1
- polybrominated dihydroxylated diphenyl ethers biosynthesis: 1, 1
- spongiadioxin C biosynthesis: 1, 1
- polybrominated phenols biosynthesis: 1, 1
- 4-hydroxybenzoate biosynthesis II (bacteria): 1, 1
- bacilysin biosynthesis: 1, 1
- L-tyrosine biosynthesis II: 1, 1
- L-tyrosine biosynthesis III: 1, 1
- L-phenylalanine biosynthesis II: 1, 1
- cardenolide biosynthesis: 1, 1
- cannabinoid biosynthesis: 1, 2
- methanol oxidation to formaldehyde IV: 1, 2
- tunicamycin biosynthesis: 1, 1
- (8E,10E)-dodeca-8,10-dienol biosynthesis: 1, 1
- L-proline degradation: 1, 2
- ethylene biosynthesis II (microbes): 1, 2
- phenylpropanoid biosynthesis: 1, 2
- coumarins biosynthesis (engineered): 1, 2
- suberin monomers biosynthesis: 1, 2
- phenylpropanoids methylation (ice plant): 1, 2
- scopoletin biosynthesis: 1, 2
- chlorogenic acid biosynthesis I: 1, 2
- capsaicin biosynthesis: 1, 2
- L-valine degradation II: 1, 1
- L-leucine degradation IV (Stickland reaction): 1, 1
- L-leucine degradation III: 1, 1
- L-isoleucine biosynthesis V: 1, 1
- L-isoleucine degradation II: 1, 1
- mandelate degradation I: 1, 1
- choline degradation IV: 1, 3
- glycine betaine biosynthesis III (plants): 1, 3
- glycine betaine biosynthesis II (Gram-positive bacteria): 1, 3
- L-phenylalanine degradation V: 1, 1
- superpathway of L-aspartate and L-asparagine biosynthesis: 1, 2
- L-asparagine degradation III (mammalian): 1, 2
- L-asparagine degradation I: 1, 2
- 3-hydroxy-4-methyl-anthranilate biosynthesis II: 1, 1
- 3-hydroxy-4-methyl-anthranilate biosynthesis I: 1, 1
- spermidine biosynthesis III: 1, 1
- arginine dependent acid resistance: 1, 1
- 4-hydroxy-2(1H)-quinolone biosynthesis: 1, 4
- acridone alkaloid biosynthesis: 1, 4
- adenosine nucleotides degradation III: 1, 1
- putrescine degradation IV: 1, 1
- putrescine degradation I: 1, 1
- staphyloxanthin biosynthesis: 1, 1
- acetaldehyde biosynthesis I: 1, 2
- pyruvate fermentation to ethanol II: 1, 2
- L-alanine degradation IV: 1, 1
- L-alanine degradation III: 1, 1
- L-alanine biosynthesis II: 1, 1
- ubiquinol-10 biosynthesis (eukaryotic): 1, 1
- menaquinol-8 biosynthesis: 1, 1
- adenine and adenosine salvage II: 1, 1
- fatty acid beta-oxidation I: 1, 1
- arsenate detoxification II (glutaredoxin): 1, 1
- acyl carrier protein activation: 1, 1
- mevalonate pathway III (archaea): 1, 3
- mevalonate pathway I: 1, 3
- isoprene biosynthesis II (engineered): 1, 3
- mevalonate pathway II (archaea): 1, 3
- pyruvate fermentation to (S)-acetoin: 1, 3
- pyruvate fermentation to (R)-acetoin I: 1, 3
- pyruvate fermentation to (R)-acetoin II: 1, 3
- glycine degradation (Stickland reaction): 1, 2
- ethanol degradation III: 1, 1
- cis-genanyl-CoA degradation: 1, 1
- acetate conversion to acetyl-CoA: 1, 1
- triethylamine degradation: 1, 1
- 8-amino-7-oxononanoate biosynthesis III: 1, 1
- terminal olefins biosynthesis II: 1, 1
- gentamicin biosynthesis: 1, 1
- lipoate biosynthesis and incorporation III (Bacillus): 1, 1
- lipoate biosynthesis and incorporation II: 1, 1
- paromamine biosynthesis II: 1, 1
- S-methyl-5-thio-alpha-D-ribose 1-phosphate degradation II: 1, 1
- phenazine-1-carboxylate biosynthesis: 1, 2
- toluene degradation to benzoyl-CoA (anaerobic): 1, 1
- triclosan resistance: 1, 1
- di-trans,poly-cis-undecaprenyl phosphate biosynthesis: 1, 1
- octaprenyl diphosphate biosynthesis: 1, 1
- superpathway of (Kdo)2-lipid A biosynthesis: 1, 2
- trimethylamine degradation: 1, 1
- uracil degradation III: 1, 1
- isopropylamine degradation: 1, 1
- aminopropanol phosphate biosynthesis I: 1, 1
- 2,2'-dihydroxybiphenyl degradation: 1, 1
- 2,3-dihydroxybenzoate degradation: 1, 1
- catechol degradation to 2-hydroxypentadienoate II: 1, 1
- protocatechuate degradation III (para-cleavage pathway): 1, 1
- 3-chlorocatechol degradation III (meta pathway): 1, 1
- orthanilate degradation: 1, 1
- clavulanate biosynthesis: 1, 2
- plastoquinol-9 biosynthesis I: 1, 1
- vitamin E biosynthesis (tocopherols): 1, 1
- NADH repair: 1, 1
- androstenedione degradation: 1, 2
- urate conversion to allantoin I: 1, 3
- urate conversion to allantoin II: 1, 3
- phthiocerol biosynthesis: 1, 1
- palmitoleate biosynthesis II (plants and bacteria): 1, 1
- myo-inositol biosynthesis: 1, 1
- chitin degradation III (Serratia): 1, 1
- chitin degradation II (Vibrio): 1, 1
- candicidin biosynthesis: 1, 2
- methylglyoxal degradation VI: 1, 1
- methylthiopropanoate degradation I (cleavage): 1, 2
- thiosulfate oxidation I (to tetrathionate): 1, 1
- fatty acid beta-oxidation V (unsaturated, odd number, di-isomerase-dependent): 1, 1
- two-component alkanesulfonate monooxygenase: 1, 1
- arsenite oxidation I (respiratory): 1, 4
- superpathway of fatty acid biosynthesis initiation (E. coli): 1, 2
- fatty acid biosynthesis initiation II: 1, 2
- fatty acid biosynthesis (plant mitochondria): 1, 1
- traumatin and (Z)-3-hexen-1-yl acetate biosynthesis: 1, 1
- sulfoquinovosyl diacylglycerol biosynthesis: 1, 1
- assimilatory sulfate reduction I: 1, 1
- tetrathionate reduction I (to thiosulfate): 1, 1
- gondoate biosynthesis (anaerobic): 1, 1
- glycine biosynthesis II: 1, 1
- mannosylglycerate biosynthesis I: 1, 1
- hydrogen production VI: 1, 2
- hydrogen production VIII: 1, 2
- L-glutamate degradation VII (to butanoate): 1, 2
- hydrogen production III: 1, 2
- L-pipecolate biosynthesis: 1, 1
- cellulose and hemicellulose degradation (cellulolosome): 1, 1
- triacylglycerol degradation: 1, 1
- methanofuran biosynthesis: 1, 1
- protocatechuate degradation II (ortho-cleavage pathway): 1, 1
- catechol degradation to beta-ketoadipate: 1, 1
- thioredoxin pathway: 1, 1
- gallate biosynthesis: 1, 1
- quinate degradation II: 1, 1
- quinate degradation I: 1, 1
- D-galactarate degradation II: 1, 1
- D-glucarate degradation II: 1, 1
- D-glucuronate degradation II: 1, 1
- D-galacturonate degradation II: 1, 1
- D-arabinose degradation III: 1, 1
- trans-4-hydroxy-L-proline degradation II: 1, 1
- phosphatidylcholine biosynthesis VI: 1, 1
- NAD salvage pathway IV (from nicotinamide riboside): 1, 1
- NAD biosynthesis III (from nicotinamide): 1, 1
- xanthan biosynthesis: 1, 1
- 2-oxobutanoate degradation I: 1, 1
- 2-aminoethylphosphonate degradation II: 1, 1
- guanosine nucleotides degradation I: 1, 1
- gliotoxin biosynthesis: 1, 2
- plastoquinol-9 biosynthesis II: 1, 1
- ubiquinol-9 biosynthesis (prokaryotic): 1, 1
- ubiquinol-9 biosynthesis (eukaryotic): 1, 1
- glutathione degradation (DUG pathway - yeast): 1, 3
- limonene degradation III (to perillate): 1, 10
- 8-amino-7-oxononanoate biosynthesis II: 1, 1
- cis-zeatin biosynthesis: 1, 1
- L-asparagine biosynthesis III (tRNA-dependent): 1, 3
- 3-oxoadipate degradation: 1, 1
- phosphatidylcholine biosynthesis V: 1, 1
- glycerol-3-phosphate to cytochrome bo oxidase electron transfer: 1, 4
- D-lactate to cytochrome bo oxidase electron transfer: 1, 4
- pyruvate to cytochrome bo oxidase electron transfer: 1, 4
- staurosporine biosynthesis: 1, 1
- gallate degradation II: 1, 1
- L-homomethionine biosynthesis: 1, 1
- 2-hydroxyparaconate and itatartarate biosynthesis: 1, 1
- phosphopantothenate biosynthesis III (archaebacteria): 1, 1
- L-lysine biosynthesis IV: 1, 5
- fructose degradation: 1, 1
- ascorbate recycling (cytosolic): 1, 1
- ascorbate glutathione cycle: 1, 1
- butanol and isobutanol biosynthesis (engineered): 1, 1
- 2,4,5-trichlorophenoxyacetate degradation: 1, 1
- arsenate detoxification III (mycothiol): 1, 1
- superpathway of glycolysis, pyruvate dehydrogenase, TCA, and glyoxylate bypass: 1, 5
- L-glutamine degradation II: 1, 3
- L-glutamate biosynthesis I: 1, 3
- oxalate degradation VI: 1, 2
- oxalate degradation III: 1, 2
- formate oxidation to CO2: 1, 2
- ATP biosynthesis: 1, 6
- mycolyl-arabinogalactan-peptidoglycan complex biosynthesis: 1, 1
- adenosylcobalamin salvage from cobalamin: 1, 1
- long chain fatty acid ester synthesis (engineered): 1, 1
- 5-methylbenzimidazolyl adenosylcobamide biosynthesis from adenosylcobinamide-GDP: 1, 1
- 5-methoxybenzimidazolyl adenosylcobamide biosynthesis from adenosylcobinamide-GDP: 1, 1
- methyl ketone biosynthesis (engineered): 1, 1
- fatty acid beta-oxidation (peroxisome, yeast): 1, 1
- fatty acid beta-oxidation VI (peroxisome): 1, 1
- fatty acid beta-oxidation II (peroxisome): 1, 1
- L-tryptophan degradation XII (Geobacillus): 1, 1
- alcaligin biosynthesis: 1, 1
- putrebactin biosynthesis: 1, 1
- tabtoxinine-beta-lactam biosynthesis: 1, 1
- D-malate degradation: 1, 1
- L-malate degradation II: 1, 1
- L-carnitine degradation III: 1, 1
- lauryl-hydroxychlorobactene glucoside biosynthesis: 1, 1
- guaiacylglycerol-beta-guaiacyl ether degradation: 1, 1
- fermentation to 2-methylbutanoate: 1, 1
- UDP-N-acetyl-alpha-D-galactosaminuronate biosynthesis: 1, 1
- UDP-2,3-diacetamido-2,3-dideoxy-alpha-D-mannuronate biosynthesis: 1, 1
- hydrogen to fumarate electron transfer: 1, 4
- nitrate reduction III (dissimilatory): 1, 2
- glycerol-3-phosphate shuttle: 1, 1
- penicillin G and penicillin V biosynthesis: 1, 1
- phenylacetate degradation II (anaerobic): 1, 1
- L-phenylalanine degradation IV (mammalian, via side chain): 1, 1
- phosphatidylglycerol degradation: 1, 1
- NADH to hydrogen peroxide electron transfer: 1, 1
- NADH to trimethylamine N-oxide electron transfer: 1, 1
- NADH to dimethyl sulfoxide electron transfer: 1, 1
- nitrate reduction I (denitrification): 1, 1
- nitrate reduction VII (denitrification): 1, 1
- pyruvate to cytochrome bd oxidase electron transfer: 1, 3
- gentisate degradation I: 1, 1
- 5-nitroanthranilate degradation: 1, 1
- indolmycin biosynthesis: 1, 2
- indole-3-acetate biosynthesis I: 1, 2
- glucose degradation (oxidative): 1, 1
- L-ascorbate biosynthesis VI (engineered pathway): 1, 1
- roseoflavin biosynthesis: 1, 1
- oleandomycin activation/inactivation: 1, 4
- glycerol-3-phosphate to hydrogen peroxide electron transport: 1, 1
- glyphosate degradation II: 1, 1
- glyphosate degradation I: 1, 1
- D-xylose degradation I: 1, 1
- D-arabitol degradation: 1, 1
- xanthine and xanthosine salvage: 1, 1
- benzoyl-CoA degradation III (anaerobic): 1, 1
- L-lysine degradation III: 1, 2
- allantoin degradation to ureidoglycolate II (ammonia producing): 1, 1
- allantoin degradation to glyoxylate II: 1, 1
- heme b biosynthesis IV (Gram-positive bacteria): 1, 1
- allantoin degradation to glyoxylate III: 1, 1
- allantoin degradation to glyoxylate I: 1, 1
- urea degradation II: 1, 3
- 6-gingerol analog biosynthesis (engineered): 1, 1
- octane oxidation: 1, 1
- pyrimidine nucleobases salvage I: 1, 1
- butane degradation: 1, 1
- UDP-alpha-D-glucuronate biosynthesis (from UDP-glucose): 1, 2
- poly(3-O-beta-D-glucopyranosyl-N-acetylgalactosamine 1-phosphate) wall teichoic acid biosynthesis: 1, 1
- poly(ribitol phosphate) wall teichoic acid biosynthesis II (S. aureus): 1, 1
- poly(glycerol phosphate) wall teichoic acid biosynthesis: 1, 1
- 3-methylthiopropanoate biosynthesis: 1, 1
- rosmarinic acid biosynthesis I: 1, 1
- L-tyrosine degradation V (Stickland reaction): 1, 1
- 4-hydroxybenzoate biosynthesis I (eukaryotes): 1, 1
- (S)-reticuline biosynthesis I: 1, 1
- atromentin biosynthesis: 1, 1
- L-tyrosine degradation IV (to 4-methylphenol): 1, 1
- L-tyrosine degradation III: 1, 1
- 4-hydroxyphenylpyruvate biosynthesis: 1, 1
- L-tyrosine degradation II: 1, 1
- propane degradation II: 1, 3
- propane degradation I: 1, 3
- rhizobactin 1021 biosynthesis: 1, 1
- baumannoferrin biosynthesis: 1, 1
- pyoverdine I biosynthesis: 1, 1
- 2,5-xylenol and 3,5-xylenol degradation: 1, 1
- rutin degradation: 1, 2
- sucrose degradation V (sucrose alpha-glucosidase): 1, 1
- (S)-propane-1,2-diol degradation: 1, 1
- photosynthesis light reactions: 1, 1
- PRPP biosynthesis: 1, 1
- L-threonine biosynthesis: 1, 1
- glycine biosynthesis IV: 1, 1
- thiosulfate disproportionation IV (rhodanese): 1, 1
- acyl-CoA hydrolysis: 1, 1
- thiamine diphosphate biosynthesis IV (eukaryotes): 1, 2
- thiamine salvage I: 1, 1
- thiamine diphosphate biosynthesis I (E. coli): 1, 1
- thiamine diphosphate biosynthesis II (Bacillus): 1, 1
- L-phenylalanine biosynthesis III (cytosolic, plants): 1, 1
- mycobacterial sulfolipid biosynthesis: 1, 1
- dimycocerosyl triglycosyl phenolphthiocerol biosynthesis: 1, 1
- galactitol degradation: 1, 1
- lactose and galactose degradation I: 1, 1
- ethylene biosynthesis III (microbes): 1, 2
- glycogen biosynthesis III (from alpha-maltose 1-phosphate): 1, 2
- D-galactose degradation I (Leloir pathway): 1, 2
- D-galactose degradation V (Leloir pathway): 1, 2
- glycogen degradation II: 1, 2
- starch degradation III: 1, 2
- starch degradation V: 1, 2
- glycogen biosynthesis I (from ADP-D-Glucose): 1, 2
- dissimilatory sulfate reduction II (to thiosulfate): 1, 4
- dissimilatory sulfate reduction I (to hydrogen sufide)): 1, 4
- assimilatory sulfate reduction III: 1, 4
- sulfate activation for sulfonation: 1, 4
- sulfite oxidation III: 1, 4
- N-methylpyrrolidone degradation: 1, 1
- pyruvate fermentation to acetate VI: 1, 2
- sulfolactate degradation II: 1, 1
- sulfoacetaldehyde degradation I: 1, 1
- D-sorbitol biosynthesis I: 1, 2
- sucrose biosynthesis III: 1, 2
- spermidine biosynthesis I: 1, 1
- spermine and spermidine degradation I: 1, 1
- CMP-diacetamido-8-epilegionaminic acid biosynthesis: 1, 1
- CO2 fixation into oxaloacetate (anaplerotic): 1, 1
- pentachlorophenol degradation: 1, 1
- superpathway of coenzyme A biosynthesis III (mammals): 1, 1
- phosphopantothenate biosynthesis II: 1, 1
- oxalate biosynthesis: 1, 1
- D-cycloserine biosynthesis: 1, 1
- seleno-amino acid biosynthesis (plants): 1, 1
- L-citrulline degradation: 1, 1
- creatinine degradation II: 1, 4
- 2'-deoxymugineic acid phytosiderophore biosynthesis: 1, 1
- S-adenosyl-L-methionine biosynthesis: 1, 1
- ethylene biosynthesis I (plants): 1, 1
- L-methionine degradation I (to L-homocysteine): 1, 1
- aliphatic glucosinolate biosynthesis, side chain elongation cycle: 1, 1
- NAD salvage pathway V (PNC V cycle): 1, 1
- NAD salvage pathway I (PNC VI cycle): 1, 1
- Kdo8N transfer to lipid IVA: 1, 1
- myo-inositol degradation II: 1, 1
- myo-, chiro- and scyllo-inositol degradation: 1, 1
- protein N-glycosylation (Haloferax volcanii): 1, 1
- S-methyl-L-methionine cycle: 1, 2
- kanosamine biosynthesis II: 1, 1
- S-methyl-5'-thioadenosine degradation IV: 1, 1
- ferrichrome A biosynthesis: 1, 1
- 3-hydroxy-L-homotyrosine biosynthesis: 1, 2
- mannitol biosynthesis: 1, 1
- D-mannose degradation: 1, 1
- mannitol degradation II: 1, 1
- L-arabinose degradation IV: 1, 1
- L-aspartate degradation II: 1, 1
- L-lysine degradation I: 1, 1
- lupanine biosynthesis: 1, 1
- aminopropylcadaverine biosynthesis: 1, 1